Cardiolipin Biosynthesis CL(i-12:0/i-18:0/a-15:0/i-21:0)[rac] (SMP0523063)

Organism: Mus musculus
Category: Metabolite Pathway / Metabolic

Description
Cardiolipin (CL) is an important component of the inner mitochondrial membrane where it constitutes about 20% of the total lipid composition. It is essential for the optimal function of numerous enzymes that are involved in mitochondrial energy metabolism (Wikipedia). Cardiolipin biosynthesis occurs mainly in the mitochondria, but there also exists an alternative synthesis route for CDP-diacylglycerol that takes place in the endoplasmic reticulum. This second route may supplement this pathway. All membrane-localized enzymes are coloured dark green in the image. First, dihydroxyacetone phosphate (or glycerone phosphate) from glycolysis is used by the cytosolic enzyme glycerol-3-phosphate dehydrogenase [NAD(+)] to synthesize sn-glycerol 3-phosphate. Second, the mitochondrial outer membrane enzyme glycerol-3-phosphate acyltransferase esterifies an acyl-group to the sn-1 position of sn-glycerol 3-phosphate to form 1-acyl-sn-glycerol 3-phosphate (lysophosphatidic acid or LPA). Third, the enzyme 1-acyl-sn-glycerol-3-phosphate acyltransferase converts LPA into phosphatidic acid (PA or 1,2-diacyl-sn-glycerol 3-phosphate) by esterifying an acyl-group to the sn-2 position of the glycerol backbone. PA is then transferred to the inner mitochondrial membrane to continue cardiolipin synthesis. Fourth, magnesium-dependent phosphatidate cytidylyltransferase catalyzes the conversion of PA into CDP-diacylglycerol. Fifth, CDP-diacylglycerol--glycerol-3-phosphate 3-phosphatidyltransferase synthesizes phosphatidylglycerophosphate (PGP). Sixth, phosphatidylglycerophosphatase and protein-tyrosine phosphatase dephosphorylates PGP to form phosphatidylglycerol (PG). Last, cardiolipin synthase catalyzes the synthesis of cardiolipin by transferring a phosphatidyl group from a second CDP-diacylglycerol to PG. It requires a divalent metal cation cofactor.

References
PMID 3027100, PMID 3755721, PMID 3015943, PMID 1721057, PMID 16682971, PMID 16141072